A KEGG organism pathway
Organism: Methylomonas denitrificans (Prokaryotes > Bacteria > other Gammaproteobacteria > Methylomonas) (part 2 of 7)
Genes are placed on KEGG's reference pathway by orthology. The organism may not use every step.

Reaction sequence 8:
Step 10: L-Histidinal <=> L-Histidine. L-Histidinal + H2O + NAD+ <=> L-Histidine + NADH + H+ (R01163, EC 1.1.1.23). Catalysed by histidinol dehydrogenase: JT25_007270.

Reaction sequence 9:
Step 1: L-Aspartate <=> 4-Phospho-L-aspartate. ATP + L-Aspartate <=> ADP + 4-Phospho-L-aspartate (R00480, EC 2.7.2.4). Catalysed by aspartate kinase: JT25_003950.
Step 2: 4-Phospho-L-aspartate <=> L-Aspartate 4-semialdehyde. L-Aspartate 4-semialdehyde + Orthophosphate + NADP+ <=> 4-Phospho-L-aspartate + NADPH + H+ (R02291, EC 1.2.1.11). Catalysed by aspartate-semialdehyde dehydrogenase: JT25_014040.
Step 3: L-Aspartate 4-semialdehyde <=> (2S,4S)-4-Hydroxy-2,3,4,5-tetrahydrodipicolinate. L-Aspartate 4-semialdehyde + Pyruvate <=> (2S,4S)-4-Hydroxy-2,3,4,5-tetrahydrodipicolinate + H2O (R10147, EC 4.3.3.7). Catalysed by 4-hydroxy-tetrahydrodipicolinate synthase: JT25_021160.
Step 4: (2S,4S)-4-Hydroxy-2,3,4,5-tetrahydrodipicolinate <=> 2,3,4,5-Tetrahydrodipicolinate. 2,3,4,5-Tetrahydrodipicolinate + NAD+ + H2O <=> (2S,4S)-4-Hydroxy-2,3,4,5-tetrahydrodipicolinate + NADH + H+ (R04198, EC 1.17.1.8). Catalysed by 4-hydroxy-tetrahydrodipicolinate reductase: JT25_004645. Alternatively: 2,3,4,5-Tetrahydrodipicolinate + NADP+ + H2O <=> (2S,4S)-4-Hydroxy-2,3,4,5-tetrahydrodipicolinate + NADPH + H+ (R04199, EC 1.17.1.8). Catalysed by 4-hydroxy-tetrahydrodipicolinate reductase: JT25_004645.
Step 5: 2,3,4,5-Tetrahydrodipicolinate <=> N-Succinyl-2-L-amino-6-oxoheptanedioate. Succinyl-CoA + 2,3,4,5-Tetrahydrodipicolinate + H2O <=> CoA + N-Succinyl-2-L-amino-6-oxoheptanedioate (R04365, EC 2.3.1.117). Catalysed by 2,3,4,5-tetrahydropyridine-2,6-dicarboxylate N-succinyltransferase: dapD (JT25_013355).
Step 6: N-Succinyl-2-L-amino-6-oxoheptanedioate <=> N-Succinyl-LL-2,6-diaminoheptanedioate. N-Succinyl-LL-2,6-diaminoheptanedioate + 2-Oxoglutarate <=> N-Succinyl-2-L-amino-6-oxoheptanedioate + L-Glutamate (R04475, EC 2.6.1.17). Catalysed by acetylornithine/N-succinyldiaminopimelate aminotransferase: JT25_017305; N-succinyldiaminopimelate aminotransferase: JT25_013350.
Step 7: N-Succinyl-LL-2,6-diaminoheptanedioate <=> LL-2,6-Diaminoheptanedioate. N-Succinyl-LL-2,6-diaminoheptanedioate + H2O <=> Succinate + LL-2,6-Diaminoheptanedioate (R02734, EC 3.5.1.18). Catalysed by succinyl-diaminopimelate desuccinylase: JT25_013385.
Step 8: LL-2,6-Diaminoheptanedioate <=> meso-2,6-Diaminoheptanedioate (R02735, EC 5.1.1.7). Catalysed by diaminopimelate epimerase: dapF (JT25_012385).
Step 9: meso-2,6-Diaminoheptanedioate <=> L-Lysine. meso-2,6-Diaminoheptanedioate <=> L-Lysine + CO2 (R00451, EC 4.1.1.20). Catalysed by diaminopimelate decarboxylase: JT25_012380.

Reaction sequence 10:
Step 1: Cob(II)yrinate a,c diamide <=> Adenosyl cobyrinate a,c diamide. 2 ATP + 2 Cob(II)yrinate a,c diamide + [Reduced NADPH---hemoprotein reductase] <=> 2 Triphosphate + 2 Adenosyl cobyrinate a,c diamide + [Oxidized NADPH---hemoprotein reductase] (R12184, EC 2.5.1.17). Catalysed by cob(I)alamin adenosyltransferase: JT25_002270.
Step 2: Adenosyl cobyrinate a,c diamide <=> Adenosyl cobyrinate hexaamide. Adenosyl cobyrinate a,c diamide + 4 L-Glutamine + 4 ATP + 4 H2O <=> Adenosyl cobyrinate hexaamide + 4 L-Glutamate + 4 Orthophosphate + 4 ADP (R05225, EC 6.3.5.10). Catalysed by adenosylcobyric acid synthase: JT25_009250.
Step 3: Adenosyl cobyrinate hexaamide <=> Adenosyl cobinamide. ATP + Adenosyl cobyrinate hexaamide + (R)-1-Aminopropan-2-ol <=> ADP + Orthophosphate + Adenosyl cobinamide (R07302, EC 6.3.1.10). Catalysed by cobalamin biosynthesis protein CobC: JT25_009335; adenosylcobinamide-phosphate synthase: JT25_009340.
Step 4: Adenosyl cobinamide <=> Adenosyl cobinamide phosphate. Adenosyl cobinamide + ATP <=> Adenosyl cobinamide phosphate + ADP (R05221, EC 2.7.1.156). Catalysed by adenosylcobinamide kinase / adenosylcobinamide-phosphate guanylyltransferase: JT25_009225. Alternatively: Adenosyl cobinamide + GTP <=> Adenosyl cobinamide phosphate + GDP (R06558, EC 2.7.1.156). Catalysed by adenosylcobinamide kinase / adenosylcobinamide-phosphate guanylyltransferase: JT25_009225.
  Alternative to steps 3-4: Adenosyl cobyrinate hexaamide <=> Adenosyl cobinamide phosphate. Adenosyl cobyrinate hexaamide + D-1-Aminopropan-2-ol O-phosphate + ATP <=> Adenosyl cobinamide phosphate + ADP + Orthophosphate (R06529, EC 6.3.1.10). Catalysed by cobalamin biosynthesis protein CobC: JT25_009335; adenosylcobinamide-phosphate synthase: JT25_009340.
Step 5: Adenosyl cobinamide phosphate <=> Adenosine-GDP-cobinamide. Adenosyl cobinamide phosphate + GTP <=> Adenosine-GDP-cobinamide + Diphosphate (R05222, EC 2.7.7.62). Catalysed by adenosylcobinamide kinase / adenosylcobinamide-phosphate guanylyltransferase: JT25_009225.
Step 6: New starting compound: Dimethylbenzimidazole <=> N1-(5-Phospho-alpha-D-ribosyl)-5,6-dimethylbenzimidazole. Nicotinate D-ribonucleotide + Dimethylbenzimidazole <=> Nicotinate + N1-(5-Phospho-alpha-D-ribosyl)-5,6-dimethylbenzimidazole + H+ (R04148, EC 2.4.2.21). Catalysed by nicotinate-nucleotide--dimethylbenzimidazole phosphoribosyltransferase: JT25_009230.
Step 7: N1-(5-Phospho-alpha-D-ribosyl)-5,6-dimethylbenzimidazole <=> alpha-Ribazole. N1-(5-Phospho-alpha-D-ribosyl)-5,6-dimethylbenzimidazole + H2O <=> alpha-Ribazole + Orthophosphate (R04594, EC 3.1.3.73). Catalysed by alpha-ribazole phosphatase: JT25_021585.
Step 8: Adenosine-GDP-cobinamide + alpha-Ribazole <=> Cobamide coenzyme. Cobamide coenzyme + GMP <=> Adenosine-GDP-cobinamide + alpha-Ribazole (R05223, EC 2.7.8.26). Catalysed by adenosylcobinamide-GDP ribazoletransferase: JT25_009240.

Reaction sequence 11:
Step 1: L-Glutamyl-tRNA(Glu) <=> (S)-4-Amino-5-oxopentanoate. Reaction R04109 (JT25_014600), as in step 2 of reaction sequence 5.
Step 2: (S)-4-Amino-5-oxopentanoate <=> 5-Aminolevulinate. Reaction R02272 (JT25_010725), as in step 3 of reaction sequence 5.
Step 3: 5-Aminolevulinate <=> Porphobilinogen. Reaction R00036 (JT25_012640), as in step 4 of reaction sequence 5.
Step 4: Porphobilinogen <=> Hydroxymethylbilane. Reaction R00084 (JT25_007810), as in step 5 of reaction sequence 5.
Step 5: Hydroxymethylbilane <=> Uroporphyrinogen III. Reaction R03165 (JT25_007815), as in step 6 of reaction sequence 5.
Step 6: Uroporphyrinogen III <=> Precorrin 2. 2 S-Adenosyl-L-methionine + Uroporphyrinogen III <=> 2 S-Adenosyl-L-homocysteine + Precorrin 2 (R03194, EC 2.1.1.107). Catalysed by uroporphyrin-III C-methyltransferase / precorrin-2 dehydrogenase / sirohydrochlorin ferrochelatase: JT25_017245; uroporphyrin-III C-methyltransferase: JT25_007820.
Step 7: Precorrin 2 <=> Sirohydrochlorin. Precorrin 2 + NAD+ <=> Sirohydrochlorin + NADH + H+ (R03947, EC 1.3.1.76). Catalysed by uroporphyrin-III C-methyltransferase / precorrin-2 dehydrogenase / sirohydrochlorin ferrochelatase: JT25_017245.
Step 8: Sirohydrochlorin <=> Siroheme. Siroheme + 2 H+ <=> Fe2+ + Sirohydrochlorin (R02864, EC 4.99.1.4). Catalysed by uroporphyrin-III C-methyltransferase / precorrin-2 dehydrogenase / sirohydrochlorin ferrochelatase: JT25_017245; sirohydrochlorin ferrochelatase: JT25_002410.

Reaction sequence 12:
Step 1: GTP <=> Formamidopyrimidine nucleoside triphosphate. Reaction R00428 (JT25_016925), as in step 1 of reaction sequence 3.
Step 2: Formamidopyrimidine nucleoside triphosphate <=> 2,5-Diaminopyrimidine nucleoside triphosphate. Reaction R05046 (JT25_016925), as in step 2 of reaction sequence 3.
Step 3: 2,5-Diaminopyrimidine nucleoside triphosphate <=> 2,5-Diamino-6-(5'-triphosphoryl-3',4'-trihydroxy-2'-oxopentyl)-amino-4-oxopyrimidine. Reaction R05048 (JT25_016925), as in step 3 of reaction sequence 3.
Step 4: 2,5-Diamino-6-(5'-triphosphoryl-3',4'-trihydroxy-2'-oxopentyl)-amino-4-oxopyrimidine <=> 7,8-Dihydroneopterin 3'-triphosphate. Reaction R04639 (JT25_016925), as in step 4 of reaction sequence 3.
Step 5: 7,8-Dihydroneopterin 3'-triphosphate <=> 6-Carboxy-5,6,7,8-tetrahydropterin. 7,8-Dihydroneopterin 3'-triphosphate + H2O <=> 6-Carboxy-5,6,7,8-tetrahydropterin + Acetaldehyde + Triphosphate (R09959, EC 4.1.2.50). Catalysed by 6-pyruvoyltetrahydropterin/6-carboxytetrahydropterin synthase: JT25_000475, JT25_015580.
Step 6: 6-Carboxy-5,6,7,8-tetrahydropterin <=> 7-Carboxy-7-carbaguanine. 6-Carboxy-5,6,7,8-tetrahydropterin <=> 7-Carboxy-7-carbaguanine + Ammonia (R10002, EC 4.3.99.3). Catalysed by 7-carboxy-7-deazaguanine synthase: JT25_014250.
Step 7: 7-Carboxy-7-carbaguanine <=> 7-Cyano-7-carbaguanine. 2 ATP + Ammonia + 7-Carboxy-7-carbaguanine <=> 2 AMP + 2 Diphosphate + 7-Cyano-7-carbaguanine (R09978, EC 6.3.4.20). Catalysed by 7-cyano-7-deazaguanine synthase: JT25_008345, JT25_014255.
Step 8: 7-Cyano-7-carbaguanine <=> 7-Aminomethyl-7-carbaguanine. 7-Aminomethyl-7-carbaguanine + 2 NADP+ <=> 7-Cyano-7-carbaguanine + 2 NADPH + 2 H+ (R07605, EC 1.7.1.13). Catalysed by 7-cyano-7-deazaguanine reductase: JT25_004395.

Reaction sequence 13:
Step 1: Phosphoenolpyruvate + D-Erythrose 4-phosphate <=> 2-Dehydro-3-deoxy-D-arabino-heptonate 7-phosphate. Phosphoenolpyruvate + D-Erythrose 4-phosphate + H2O <=> 2-Dehydro-3-deoxy-D-arabino-heptonate 7-phosphate + Orthophosphate (R01826, EC 2.5.1.54). Catalysed by 3-deoxy-7-phosphoheptulonate synthase: JT25_009320.
Step 2: 2-Dehydro-3-deoxy-D-arabino-heptonate 7-phosphate <=> 3-Dehydroquinate. 2-Dehydro-3-deoxy-D-arabino-heptonate 7-phosphate <=> 3-Dehydroquinate + Orthophosphate (R03083, EC 4.2.3.4). Catalysed by 3-dehydroquinate synthase: JT25_008165.
Step 3: 3-Dehydroquinate <=> 3-Dehydroshikimate. 3-Dehydroquinate <=> 3-Dehydroshikimate + H2O (R03084, EC 4.2.1.10). Catalysed by 3-dehydroquinate dehydratase II: JT25_004130.
Step 4: 3-Dehydroshikimate <=> Shikimate. Shikimate + NADP+ <=> 3-Dehydroshikimate + NADPH + H+ (R02413, EC 1.1.1.25). Catalysed by shikimate dehydrogenase: aroE (JT25_012630).
Step 5: Shikimate <=> Shikimate 3-phosphate. ATP + Shikimate <=> ADP + Shikimate 3-phosphate (R02412, EC 2.7.1.71). Catalysed by shikimate kinase: JT25_008160.
Step 6: Shikimate 3-phosphate <=> 5-O-(1-Carboxyvinyl)-3-phosphoshikimate. Phosphoenolpyruvate + Shikimate 3-phosphate <=> Orthophosphate + 5-O-(1-Carboxyvinyl)-3-phosphoshikimate (R03460, EC 2.5.1.19). Catalysed by 3-phosphoshikimate 1-carboxyvinyltransferase: JT25_021230.
Step 7: 5-O-(1-Carboxyvinyl)-3-phosphoshikimate <=> Chorismate. 5-O-(1-Carboxyvinyl)-3-phosphoshikimate <=> Chorismate + Orthophosphate (R01714, EC 4.2.3.5). Catalysed by chorismate synthase: JT25_022275.

Reaction sequence 14:
Step 1: D-Fructose 6-phosphate <=> D-Glucosamine 6-phosphate. L-Glutamine + D-Fructose 6-phosphate <=> L-Glutamate + D-Glucosamine 6-phosphate (R00768, EC 2.6.1.16). Catalysed by glutamine---fructose-6-phosphate transaminase (isomerizing): JT25_011050.
Step 2: D-Glucosamine 6-phosphate <=> alpha-D-Glucosamine 1-phosphate. alpha-D-Glucosamine 1-phosphate <=> D-Glucosamine 6-phosphate (R02060, EC 5.4.2.10). Catalysed by phosphoglucosamine mutase: glmM (JT25_004745).
Step 3: alpha-D-Glucosamine 1-phosphate <=> N-Acetyl-alpha-D-glucosamine 1-phosphate. Acetyl-CoA + alpha-D-Glucosamine 1-phosphate <=> CoA + N-Acetyl-alpha-D-glucosamine 1-phosphate (R05332, EC 2.3.1.157). Catalysed by bifunctional UDP-N-acetylglucosamine pyrophosphorylase / glucosamine-1-phosphate N-acetyltransferase: glmU (JT25_011045).
Step 4: N-Acetyl-alpha-D-glucosamine 1-phosphate <=> UDP-N-acetyl-alpha-D-glucosamine. UTP + N-Acetyl-alpha-D-glucosamine 1-phosphate <=> Diphosphate + UDP-N-acetyl-alpha-D-glucosamine (R00416, EC 2.7.7.23). Catalysed by bifunctional UDP-N-acetylglucosamine pyrophosphorylase / glucosamine-1-phosphate N-acetyltransferase: glmU.
Step 5: UDP-N-acetyl-alpha-D-glucosamine <=> UDP-N-acetyl-3-(1-carboxyvinyl)-D-glucosamine. Phosphoenolpyruvate + UDP-N-acetyl-alpha-D-glucosamine <=> UDP-N-acetyl-3-(1-carboxyvinyl)-D-glucosamine + Orthophosphate (R00660, EC 2.5.1.7). Catalysed by UDP-N-acetylglucosamine 1-carboxyvinyltransferase: JT25_007260.
Step 6: UDP-N-acetyl-3-(1-carboxyvinyl)-D-glucosamine <=> UDP-N-acetylmuramate. UDP-N-acetylmuramate + NAD+ <=> UDP-N-acetyl-3-(1-carboxyvinyl)-D-glucosamine + NADH + H+ (R03191, EC 1.3.1.98). Catalysed by UDP-N-acetylmuramate dehydrogenase: JT25_012240. Alternatively: UDP-N-acetylmuramate + NADP+ <=> UDP-N-acetyl-3-(1-carboxyvinyl)-D-glucosamine + NADPH + H+ (R03192, EC 1.3.1.98). Catalysed by UDP-N-acetylmuramate dehydrogenase: JT25_012240.

Reaction sequence 15:
Step 1: Chorismate <=> Anthranilate. Chorismate + Ammonia <=> Anthranilate + Pyruvate + H2O (R00985, EC 4.1.3.27). Catalysed by anthranilate synthase component I: JT25_009885; anthranilate synthase component II: JT25_009890. Alternatively: Chorismate + L-Glutamine <=> Anthranilate + Pyruvate + L-Glutamate (R00986, EC 4.1.3.27). Catalysed by anthranilate synthase component I: JT25_009885; anthranilate synthase component II: JT25_009890.
Step 2: Anthranilate <=> N-(5-Phospho-D-ribosyl)anthranilate. N-(5-Phospho-D-ribosyl)anthranilate + Diphosphate <=> Anthranilate + 5-Phospho-alpha-D-ribose 1-diphosphate (R01073, EC 2.4.2.18). Catalysed by anthranilate phosphoribosyltransferase: trpD (JT25_009900).
Step 3: N-(5-Phospho-D-ribosyl)anthranilate <=> 1-(2-Carboxyphenylamino)-1-deoxy-D-ribulose 5-phosphate (R03509, EC 5.3.1.24). Catalysed by phosphoribosylanthranilate isomerase: JT25_020705.
Step 4: 1-(2-Carboxyphenylamino)-1-deoxy-D-ribulose 5-phosphate <=> Indoleglycerol phosphate. 1-(2-Carboxyphenylamino)-1-deoxy-D-ribulose 5-phosphate <=> Indoleglycerol phosphate + CO2 + H2O (R03508, EC 4.1.1.48). Catalysed by indole-3-glycerol phosphate synthase: trpC (JT25_009925).
Step 5: Indoleglycerol phosphate <=> L-Tryptophan. L-Serine + Indoleglycerol phosphate <=> L-Tryptophan + D-Glyceraldehyde 3-phosphate + H2O (R02722, EC 4.2.1.20). Catalysed by tryptophan synthase alpha chain: JT25_020715; tryptophan synthase beta chain: JT25_020710.

Reaction sequence 16:
Step 1: Glycerone phosphate <=> D-Glyceraldehyde 3-phosphate. D-Glyceraldehyde 3-phosphate <=> Glycerone phosphate (R01015, EC 5.3.1.1). Catalysed by triosephosphate isomerase (TIM): JT25_004740.
Step 2: D-Glyceraldehyde 3-phosphate <=> 3-Phospho-D-glyceroyl phosphate. D-Glyceraldehyde 3-phosphate + Orthophosphate + NAD+ <=> 3-Phospho-D-glyceroyl phosphate + NADH + H+ (R01061, EC 1.2.1.12). Catalysed by glyceraldehyde 3-phosphate dehydrogenase (phosphorylating): gapA (JT25_004170), JT25_014855.
Step 3: 3-Phospho-D-glyceroyl phosphate <=> 3-Phospho-D-glycerate. ATP + 3-Phospho-D-glycerate <=> ADP + 3-Phospho-D-glyceroyl phosphate (R01512, EC 2.7.2.3). Catalysed by phosphoglycerate kinase: JT25_005760.
Step 4: 3-Phospho-D-glycerate <=> 2-Phospho-D-glycerate. 2-Phospho-D-glycerate <=> 3-Phospho-D-glycerate (R01518, EC 5.4.2.12). Catalysed by 2,3-bisphosphoglycerate-independent phosphoglycerate mutase: JT25_006805.
Step 5: 2-Phospho-D-glycerate <=> Phosphoenolpyruvate. 2-Phospho-D-glycerate <=> Phosphoenolpyruvate + H2O (R00658, EC 4.2.1.11). Catalysed by enolase 1/2/3: eno (JT25_015900).
Step 6: Phosphoenolpyruvate <=> Pyruvate. ATP + Pyruvate <=> ADP + Phosphoenolpyruvate (R00200, EC 2.7.1.40). Catalysed by pyruvate kinase: JT25_003540, JT25_004165.

Reaction sequence 17:
Step 1: L-Glutamate <=> N-Acetyl-L-glutamate. Acetyl-CoA + L-Glutamate <=> CoA + N-Acetyl-L-glutamate (R00259, EC 2.3.1.1). Catalysed by glutamate N-acetyltransferase / amino-acid N-acetyltransferase: argJ (JT25_007395); amino-acid N-acetyltransferase: JT25_017275.
Step 2: N-Acetyl-L-glutamate <=> N-Acetyl-L-glutamate 5-phosphate. ATP + N-Acetyl-L-glutamate <=> ADP + N-Acetyl-L-glutamate 5-phosphate (R02649, EC 2.7.2.8). Catalysed by acetylglutamate kinase: JT25_013420.
Step 3: N-Acetyl-L-glutamate 5-phosphate <=> N-Acetyl-L-glutamate 5-semialdehyde. N-Acetyl-L-glutamate 5-semialdehyde + Orthophosphate + NADP+ <=> N-Acetyl-L-glutamate 5-phosphate + NADPH + H+ (R03443, EC 1.2.1.38). Catalysed by N-acetyl-gamma-glutamyl-phosphate reductase: JT25_017120.
Step 4: N-Acetyl-L-glutamate 5-semialdehyde <=> N-Acetylornithine. N-Acetylornithine + 2-Oxoglutarate <=> N-Acetyl-L-glutamate 5-semialdehyde + L-Glutamate (R02283, EC 2.6.1.11). Catalysed by acetylornithine/N-succinyldiaminopimelate aminotransferase: JT25_017305.
Step 5: N-Acetylornithine <=> L-Ornithine. N-Acetylornithine + L-Glutamate <=> L-Ornithine + N-Acetyl-L-glutamate (R02282, EC 2.3.1.35). Catalysed by glutamate N-acetyltransferase / amino-acid N-acetyltransferase: argJ.

Reaction sequence 18:
Step 1: IMP <=> Xanthosine 5'-phosphate. IMP + NAD+ + H2O <=> Xanthosine 5'-phosphate + NADH + H+ (R01130, EC 1.1.1.205). Catalysed by IMP dehydrogenase: JT25_009675.
Step 2: Xanthosine 5'-phosphate <=> GMP. ATP + Xanthosine 5'-phosphate + Ammonia <=> AMP + Diphosphate + GMP (R01230, EC 6.3.5.2). Catalysed by GMP synthase (glutamine-hydrolysing): guaA (JT25_009685). Alternatively: ATP + Xanthosine 5'-phosphate + L-Glutamine + H2O <=> AMP + Diphosphate + GMP + L-Glutamate (R01231, EC 6.3.5.2). Catalysed by GMP synthase (glutamine-hydrolysing): guaA.
Step 3: GMP <=> GDP. ATP + GMP <=> ADP + GDP (R00332, EC 2.7.4.8). Catalysed by guanylate kinase: JT25_010715.
Step 4: GDP <=> GTP. ATP + GDP <=> ADP + GTP (R00330, EC 2.7.4.6). Catalysed by nucleoside-diphosphate kinase: JT25_004420.

Reaction sequence 19:
Step 1: UMP <=> UDP. ATP + UMP <=> ADP + UDP (R00158, EC 2.7.4.22). Catalysed by uridylate kinase: JT25_019980.
Step 2: UDP <=> UTP. ATP + UDP <=> ADP + UTP (R00156, EC 2.7.4.6). Catalysed by nucleoside-diphosphate kinase: JT25_004420.
Step 3: UTP <=> CTP. ATP + UTP + Ammonia <=> ADP + Orthophosphate + CTP (R00571, EC 6.3.4.2). Catalysed by CTP synthase: pyrG (JT25_015890). Alternatively: ATP + UTP + L-Glutamine + H2O <=> ADP + Orthophosphate + CTP + L-Glutamate (R00573, EC 6.3.4.2). Catalysed by CTP synthase: pyrG.
Step 4: CTP <=> CDP. ATP + CDP <=> ADP + CTP (R00570, EC 2.7.4.6). Catalysed by nucleoside-diphosphate kinase: JT25_004420.

Reaction sequence 20:
Step 1: Sedoheptulose 7-phosphate <=> D-glycero-beta-D-manno-Heptose 7-phosphate (R05645, EC 5.3.1.28). Catalysed by D-sedoheptulose 7-phosphate isomerase: JT25_010430, JT25_014895.
Step 2: D-glycero-beta-D-manno-Heptose 7-phosphate <=> D-glycero-beta-D-manno-Heptose 1,7-bisphosphate. ATP + D-glycero-beta-D-manno-Heptose 7-phosphate <=> ADP + D-glycero-beta-D-manno-Heptose 1,7-bisphosphate (R05646, EC 2.7.1.167). Catalysed by D-beta-D-heptose 7-phosphate kinase / D-beta-D-heptose 1-phosphate adenosyltransferase: JT25_010795.
Step 3: D-glycero-beta-D-manno-Heptose 1,7-bisphosphate <=> D-glycero-beta-D-manno-Heptose 1-phosphate. D-glycero-beta-D-manno-Heptose 1,7-bisphosphate + H2O <=> D-glycero-beta-D-manno-Heptose 1-phosphate + Orthophosphate (R05647, EC 3.1.3.82). Catalysed by D-glycero-D-manno-heptose 1,7-bisphosphate phosphatase: JT25_010130.
Step 4: D-glycero-beta-D-manno-Heptose 1-phosphate <=> ADP-D-glycero-beta-D-manno-heptose. ATP + D-glycero-beta-D-manno-Heptose 1-phosphate <=> Diphosphate + ADP-D-glycero-beta-D-manno-heptose (R05644, EC 2.7.7.70). Catalysed by D-beta-D-heptose 7-phosphate kinase / D-beta-D-heptose 1-phosphate adenosyltransferase: JT25_010795.
Step 5: ADP-D-glycero-beta-D-manno-heptose <=> ADP-L-glycero-beta-D-manno-heptose (R05176, EC 5.1.3.20). Catalysed by ADP-L-glycero-D-manno-heptose 6-epimerase: JT25_017200.

Reaction sequence 21:
Step 1: L-Aspartate <=> Iminoaspartate. L-Aspartate + Oxygen <=> Iminoaspartate + Hydrogen peroxide (R00481, EC 1.4.3.16). Catalysed by L-aspartate oxidase: JT25_019485.
Step 2: Iminoaspartate <=> Quinolinate. Quinolinate + 2 H2O + Orthophosphate <=> Iminoaspartate + Glycerone phosphate (R04292, EC 2.5.1.72). Catalysed by quinolinate synthase: JT25_004195.
Step 3: Quinolinate <=> Nicotinate D-ribonucleotide. Nicotinate D-ribonucleotide + Diphosphate + CO2 <=> Quinolinate + 5-Phospho-alpha-D-ribose 1-diphosphate (R03348, EC 2.4.2.19). Catalysed by nicotinate-nucleotide pyrophosphorylase (carboxylating): JT25_008615.
Step 4: Nicotinate D-ribonucleotide <=> Deamino-NAD+. ATP + Nicotinate D-ribonucleotide <=> Diphosphate + Deamino-NAD+ (R03005, EC 2.7.7.1, 2.7.7.18). Catalysed by nicotinate-nucleotide adenylyltransferase: JT25_015760; bifunctional NMN adenylyltransferase/nudix hydrolase: JT25_011535.
Step 5: Deamino-NAD+ <=> NAD+. ATP + Deamino-NAD+ + L-Glutamine + H2O <=> AMP + Diphosphate + NAD+ + L-Glutamate (R00257, EC 6.3.5.1). Catalysed by NAD+ synthase (glutamine-hydrolysing): JT25_011530, JT25_014535.

Reaction sequence 22:
Step 1: L-Valine <=> 3-Methyl-2-oxobutanoic acid. Reaction R01214 (JT25_006185), as in step 5 of reaction sequence 6.
Step 2: 3-Methyl-2-oxobutanoic acid <=> 2-Dehydropantoate. 5,10-Methylenetetrahydrofolate + 3-Methyl-2-oxobutanoic acid + H2O <=> Tetrahydrofolate + 2-Dehydropantoate (R01226, EC 2.1.2.11). Catalysed by 3-methyl-2-oxobutanoate hydroxymethyltransferase: panB (JT25_009370).
Step 3: 2-Dehydropantoate <=> (R)-Pantoate. (R)-Pantoate + NADP+ <=> 2-Dehydropantoate + NADPH + H+ (R02472, EC 1.1.1.169). Catalysed by 2-dehydropantoate 2-reductase: JT25_010095.
Step 4: New starting compound: L-Aspartate <=> beta-Alanine. L-Aspartate <=> beta-Alanine + CO2 (R00489, EC 4.1.1.11). Catalysed by aspartate 1-decarboxylase: JT25_009360.
Step 5: (R)-Pantoate + beta-Alanine <=> Pantothenate. ATP + (R)-Pantoate + beta-Alanine <=> AMP + Diphosphate + Pantothenate (R02473, EC 6.3.2.1). Catalysed by pantoate--beta-alanine ligase: JT25_009365.

Reaction sequence 23:
Step 1: Pantothenate <=> D-4'-Phosphopantothenate. ATP + Pantothenate <=> ADP + D-4'-Phosphopantothenate (R03018, EC 2.7.1.33). Catalysed by type III pantothenate kinase: JT25_000240.
Step 2: D-4'-Phosphopantothenate <=> (R)-4'-Phosphopantothenoyl-L-cysteine. CTP + D-4'-Phosphopantothenate + L-Cysteine <=> CMP + Diphosphate + (R)-4'-Phosphopantothenoyl-L-cysteine (R04231, EC 6.3.2.5). Catalysed by phosphopantothenoylcysteine decarboxylase / phosphopantothenate---cysteine ligase: JT25_013405.
Step 3: (R)-4'-Phosphopantothenoyl-L-cysteine <=> Pantetheine 4'-phosphate. (R)-4'-Phosphopantothenoyl-L-cysteine <=> Pantetheine 4'-phosphate + CO2 (R03269, EC 4.1.1.36). Catalysed by phosphopantothenoylcysteine decarboxylase / phosphopantothenate---cysteine ligase: JT25_013405.
Step 4: Pantetheine 4'-phosphate <=> Dephospho-CoA. ATP + Pantetheine 4'-phosphate <=> Diphosphate + Dephospho-CoA (R03035, EC 2.7.7.3). Catalysed by pantetheine-phosphate adenylyltransferase: JT25_007740.
Step 5: Dephospho-CoA <=> CoA. ATP + Dephospho-CoA <=> ADP + CoA (R00130, EC 2.7.1.24). Catalysed by dephospho-CoA kinase: coaE (JT25_007415).

Reaction sequence 24:
Step 1: Pimeloyl-[acyl-carrier protein] <=> 8-Amino-7-oxononanoate. Pimeloyl-[acyl-carrier protein] + L-Alanine <=> 8-Amino-7-oxononanoate + Acyl-carrier protein + CO2 (R10124, EC 2.3.1.47). Catalysed by 8-amino-7-oxononanoate synthase: JT25_000400.
Step 2: New starting compound: Pimeloyl-CoA <=> 8-Amino-7-oxononanoate. Pimeloyl-CoA + L-Alanine <=> 8-Amino-7-oxononanoate + CoA + CO2 (R03210, EC 2.3.1.47). Catalysed by 8-amino-7-oxononanoate synthase: JT25_000400.
Step 3: 8-Amino-7-oxononanoate <=> 7,8-Diaminononanoate. S-Adenosyl-L-methionine + 8-Amino-7-oxononanoate <=> S-Adenosyl-4-methylthio-2-oxobutanoate + 7,8-Diaminononanoate (R03231, EC 2.6.1.62). Catalysed by adenosylmethionine---8-amino-7-oxononanoate aminotransferase: JT25_013025.
Step 4: 7,8-Diaminononanoate <=> Dethiobiotin. ATP + 7,8-Diaminononanoate + CO2 <=> ADP + Orthophosphate + Dethiobiotin (R03182, EC 6.3.3.3). Catalysed by dethiobiotin synthetase: JT25_000385.
Step 5: Dethiobiotin <=> Biotin. Dethiobiotin + Sulfur donor + 2 S-Adenosyl-L-methionine + 2 e- + 2 H+ <=> Biotin + 2 L-Methionine + 2 5'-Deoxyadenosine (R01078, EC 2.8.1.6). Catalysed by biotin synthase: JT25_000405.

Reaction sequence 25:
Step 1: GTP <=> (8S)-3',8-Cyclo-7,8-dihydroguanosine 5'-triphosphate. GTP + S-Adenosyl-L-methionine + Reduced acceptor <=> (8S)-3',8-Cyclo-7,8-dihydroguanosine 5'-triphosphate + 5'-Deoxyadenosine + L-Methionine + Acceptor (R09394, EC 4.1.99.22). Catalysed by GTP 3',8-cyclase: JT25_007105.
Step 2: (8S)-3',8-Cyclo-7,8-dihydroguanosine 5'-triphosphate <=> Precursor Z. (8S)-3',8-Cyclo-7,8-dihydroguanosine 5'-triphosphate + H2O <=> Precursor Z + Diphosphate (R11372, EC 4.6.1.17). Catalysed by cyclic pyranopterin monophosphate synthase: moaC (JT25_011765).
Step 3: Precursor Z <=> Molybdopterin. Precursor Z + 2 Thiocarboxy-[sulfur-carrier protein] <=> Molybdopterin + 2 Sulfur-carrier protein (R09395, EC 2.8.1.12). Catalysed by molybdopterin synthase catalytic subunit: JT25_011755.
Step 4: Molybdopterin <=> Adenylated molybdopterin. ATP + Molybdopterin <=> Diphosphate + Adenylated molybdopterin (R09726, EC 2.7.7.75). Catalysed by molybdopterin adenylyltransferase: JT25_007635.
Step 5: Adenylated molybdopterin <=> Molybdoenzyme molybdenum cofactor. Adenylated molybdopterin + Molybdate <=> Molybdoenzyme molybdenum cofactor + AMP + H2O (R09735, EC 2.10.1.1). Catalysed by molybdopterin molybdotransferase: JT25_008495, JT25_022395.

Reaction sequence 26:
Step 1: IMP <=> N6-(1,2-Dicarboxyethyl)-AMP. GTP + IMP + L-Aspartate <=> GDP + Orthophosphate + N6-(1,2-Dicarboxyethyl)-AMP (R01135, EC 6.3.4.4). Catalysed by adenylosuccinate synthase: JT25_017105.
Step 2: N6-(1,2-Dicarboxyethyl)-AMP <=> AMP. N6-(1,2-Dicarboxyethyl)-AMP <=> Fumarate + AMP (R01083, EC 4.3.2.2). Catalysed by adenylosuccinate lyase: JT25_004030.
Step 3: AMP <=> ADP. ATP + AMP <=> 2 ADP (R00127, EC 2.7.4.3). Catalysed by adenylate kinase: JT25_014060.
Step 4: ADP <=> ATP. ATP + NDP <=> ADP + Nucleoside triphosphate (R00331, EC 2.7.4.6). Catalysed by nucleoside-diphosphate kinase: JT25_004420.

Reaction sequence 27:
Step 1: D-Ribulose 5-phosphate <=> D-Arabinose 5-phosphate. D-Arabinose 5-phosphate <=> D-Ribulose 5-phosphate (R01530, EC 5.3.1.13). Catalysed by arabinose-5-phosphate isomerase: JT25_007235.
Step 2: D-Arabinose 5-phosphate <=> 3-Deoxy-D-manno-octulosonate 8-phosphate. 3-Deoxy-D-manno-octulosonate 8-phosphate + Orthophosphate <=> Phosphoenolpyruvate + D-Arabinose 5-phosphate + H2O (R03254, EC 2.5.1.55). Catalysed by 2-dehydro-3-deoxyphosphooctonate aldolase (KDO 8-P synthase): JT25_015895.
Step 3: 3-Deoxy-D-manno-octulosonate 8-phosphate <=> 3-Deoxy-D-manno-octulosonate. 3-Deoxy-D-manno-octulosonate 8-phosphate + H2O <=> 3-Deoxy-D-manno-octulosonate + Orthophosphate (R03350, EC 3.1.3.45). Catalysed by 3-deoxy-D-manno-octulosonate 8-phosphate phosphatase (KDO 8-P phosphatase): JT25_007230.
Step 4: 3-Deoxy-D-manno-octulosonate <=> CMP-3-deoxy-D-manno-octulosonate. CTP + 3-Deoxy-D-manno-octulosonate <=> Diphosphate + CMP-3-deoxy-D-manno-octulosonate (R03351, EC 2.7.7.38). Catalysed by 3-deoxy-manno-octulosonate cytidylyltransferase (CMP-KDO synthetase): JT25_022245.

Reaction sequence 28:
Step 1: Tetrahydrofolate <=> 5,10-Methylenetetrahydrofolate. 5,10-Methylenetetrahydrofolate + Glycine + H2O <=> Tetrahydrofolate + L-Serine (R00945, EC 2.1.2.1). Catalysed by glycine hydroxymethyltransferase: glyA (JT25_018040).
Step 2: 5,10-Methylenetetrahydrofolate <=> 5,10-Methenyltetrahydrofolate. 5,10-Methylenetetrahydrofolate + NADP+ <=> 5,10-Methenyltetrahydrofolate + NADPH (R01220, EC 1.5.1.5). Catalysed by methylenetetrahydrofolate/methylenetetrahydromethanopterin dehydrogenase (NADP+): JT25_018050.
Step 3: 5,10-Methenyltetrahydrofolate <=> 10-Formyltetrahydrofolate. 5,10-Methenyltetrahydrofolate + H2O <=> 10-Formyltetrahydrofolate + H+ (R01655, EC 3.5.4.9). Catalysed by methenyltetrahydrofolate cyclohydrolase: JT25_004965.
Step 4: 10-Formyltetrahydrofolate <=> Tetrahydrofolate. Tetrahydrofolate + Formate + ATP <=> ADP + Orthophosphate + 10-Formyltetrahydrofolate (R00943, EC 6.3.4.3). Catalysed by formate--tetrahydrofolate ligase: JT25_018725.

Reaction sequence 29:
Step 1: beta-D-Glucose 6-phosphate <=> D-Glucono-1,5-lactone 6-phosphate. Reaction R02736 (JT25_001905, JT25_006375), as in step 1 of reaction sequence 4.
Step 2: D-Glucono-1,5-lactone 6-phosphate <=> 6-Phospho-D-gluconate. Reaction R02035 (JT25_001910), as in step 2 of reaction sequence 4.
Step 3: 6-Phospho-D-gluconate <=> 2-Dehydro-3-deoxy-6-phospho-D-gluconate. 6-Phospho-D-gluconate <=> 2-Dehydro-3-deoxy-6-phospho-D-gluconate + H2O (R02036, EC 4.2.1.12). Catalysed by phosphogluconate dehydratase: JT25_001915.
Step 4: 2-Dehydro-3-deoxy-6-phospho-D-gluconate <=> D-Glyceraldehyde 3-phosphate + Pyruvate (R05605, EC 4.1.2.14). Catalysed by 2-dehydro-3-deoxyphosphogluconate aldolase / (4S)-4-hydroxy-2-oxoglutarate aldolase: JT25_001925.

Reaction sequence 30:
Step 1: Sulfate <=> Adenylyl sulfate. ATP + Sulfate <=> Diphosphate + Adenylyl sulfate (R00529, EC 2.7.7.4). Catalysed by sulfate adenylyltransferase subunit 1: JT25_013750; sulfate adenylyltransferase subunit 2: JT25_013765.
Step 2: Adenylyl sulfate <=> 3'-Phosphoadenylyl sulfate. ATP + Adenylyl sulfate <=> ADP + 3'-Phosphoadenylyl sulfate (R00509, EC 2.7.1.25). Catalysed by adenylylsulfate kinase: JT25_005055.
Step 3: 3'-Phosphoadenylyl sulfate <=> Sulfite. Thioredoxin + 3'-Phosphoadenylyl sulfate <=> Thioredoxin disulfide + Sulfite + Adenosine 3',5'-bisphosphate (R02021, EC 1.8.4.8). Catalysed by phosphoadenosine phosphosulfate reductase: JT25_015550.
Step 4: Sulfite <=> Hydrogen sulfide. Hydrogen sulfide + 3 NADP+ + 3 H2O <=> Sulfite + 3 NADPH + 3 H+ (R00858, EC 1.8.1.2). Catalysed by sulfite reductase (NADPH) flavoprotein alpha-component: JT25_019945; sulfite reductase (NADPH) hemoprotein beta-component: JT25_012335.

Reaction sequence 31:
Step 1: Pyruvate <=> (R)-2-Methylmalate. Acetyl-CoA + Pyruvate + H2O <=> (R)-2-Methylmalate + CoA (R07399, EC 2.3.3.21). Catalysed by (R)-citramalate synthase: JT25_018920.
Step 2: (R)-2-Methylmalate <=> 2-Methylmaleate. (R)-2-Methylmalate <=> 2-Methylmaleate + H2O (R03896, EC 4.2.1.35). Catalysed by 3-isopropylmalate/(R)-2-methylmalate dehydratase large subunit: JT25_014055; 3-isopropylmalate/(R)-2-methylmalate dehydratase small subunit: JT25_014050.
Step 3: 2-Methylmaleate <=> D-erythro-3-Methylmalate. 2-Methylmaleate + H2O <=> D-erythro-3-Methylmalate (R03898, EC 4.2.1.35). Catalysed by 3-isopropylmalate/(R)-2-methylmalate dehydratase large subunit: JT25_014055; 3-isopropylmalate/(R)-2-methylmalate dehydratase small subunit: JT25_014050.
Step 4: D-erythro-3-Methylmalate <=> 2-Oxobutanoate. 2-Oxobutanoate + CO2 + NADH + H+ <=> D-erythro-3-Methylmalate + NAD+ (R00994, EC 1.1.1.85). Catalysed by 3-isopropylmalate dehydrogenase: JT25_014045, JT25_018960.

The pathway described above: Metabolic pathways - Methylomonas denitrificans
KEGG pathway mdn01100
